Histidine metabolism in Corynebacterium glutamicum
Subsystem of Corynebacterium glutamicum (jmcamza/biotech-strains-gems), a genome-scale metabolic model of Corynebacterium glutamicum. It holds 10 reactions and 11 genes.
The model file names no subsystems; reactions are grouped by the subsystem or pathway that their identifiers have in BiGG, VMH, KEGG or MetaCyc, so a group may be only a fragment of its pathway.

reaction | equation | compartment | EC | gene rule | PMID
Phosphoribosylpyrophosphate synthetase | ATP + Alpha-D-Ribose 5-phosphate <-> AMP + H+ + 5-Phospho-alpha-D-ribose 1-diphosphate | cytosol | 2.7.6.1 | WP_003860060.1 | -
ATP phosphoribosyltransferase | ATP + 5-Phospho-alpha-D-ribose 1-diphosphate -> Diphosphate + 1-(5-Phosphoribosyl)-ATP | cytosol | 2.4.2.17 | WP_003856149.1 | -
Phosphoribosyl-ATP pyrophosphatase | H2O + 1-(5-Phosphoribosyl)-ATP -> H+ + Diphosphate + 1-(5-Phosphoribosyl)-AMP | cytosol | 3.6.1.31 | WP_003856147.1 | -
Phosphoribosyl-AMP cyclohydrolase | H2O + 1-(5-Phosphoribosyl)-AMP -> 1-(5-Phosphoribosyl)-5-[(5-phosphoribosylamino)methylideneamino]imidazole-4-carboxamide | cytosol | 3.5.4.19 | WP_011014876.1 | -
1-(5-phosphoribosyl)-5-[(5-phosphoribosylamino)methylideneamino)imidazole-4-carboxamide isomerase | 1-(5-Phosphoribosyl)-5-[(5-phosphoribosylamino)methylideneamino]imidazole-4-carboxamide <-> 5-[(5-phospho-1-deoxyribulos-1-ylamino)methylideneamino]-1-(5-phosphoribosyl)imidazole-4-carboxamide | cytosol | 5.3.1.16 | WP_038584654.1 | -
Imidazole-glycerol-3-phosphate synthase | L-Glutamine + 5-[(5-phospho-1-deoxyribulos-1-ylamino)methylideneamino]-1-(5-phosphoribosyl)imidazole-4-carboxamide -> 5-Amino-1-(5-Phospho-D-ribosyl)imidazole-4-carboxamide + D-erythro-1-(Imidazol-4-yl)glycerol 3-phosphate + L-Glutamate + H+ | cytosol | 4.1.3.- | WP_003856413.1 | -
Imidazoleglycerol-phosphate dehydratase | D-erythro-1-(Imidazol-4-yl)glycerol 3-phosphate -> H2O + 3-(Imidazol-4-yl)-2-oxopropyl phosphate | cytosol | 4.2.1.19 | WP_003861983.1 | -
Histidinol-phosphate transaminase | L-Glutamate + 3-(Imidazol-4-yl)-2-oxopropyl phosphate -> 2-Oxoglutarate + L-Histidinol phosphate | cytosol | 2.6.1.9 | WP_011014880.1 or WP_038582141.1 | -
Histidinol-phosphatase | H2O + L-Histidinol phosphate -> L-Histidinol + Phosphate | cytosol | 3.1.3.15 | WP_011013898.1 | -
Histidinol dehydrogenase | H2O + L-Histidinol + 2 NAD+ -> 3 H+ + L-Histidine + 2 NADH | cytosol | 1.1.1.23 | WP_011014881.1 | -

Genes: WP_003856149.1, WP_011014881.1, WP_011013898.1, WP_011014880.1, WP_038582141.1, WP_003856413.1, WP_003861983.1, WP_011014876.1, WP_003856147.1, WP_038584654.1, WP_003860060.1